Path2Models BMID000000140711: Limonene and pinene degradation
Organism: Salmonella typhimurium (strain SL1344)
2 reactions and 2 genes.
The model assigns no subsystems; reactions are grouped by the KEGG pathway of their KEGG reaction, so a group may be only a fragment of its pathway. Arrows are two-way because the pipeline did not curate directions.

1. trans-2-Methyl-5-isopropylhexa-2,5-dienoyl-CoA hydro-lyase (MNXR4971_i), EC 4.2.1.17
   3-Hydroxy-2,6-dimethyl-5-methylene-heptanoyl-CoA <=> trans-2-Methyl-5-isopropylhexa-2,5-dienoyl-CoA + H2O  (intracellular)
   Genes: SL1344_2357 or SL1344_3936
   KEGG R06412

2. cis-2-Methyl-5-isopropylhexa-2,5-dienoyl-CoA hydro-lyase (MNXR1023_i), EC 4.2.1.17
   3-Hydroxy-2,6-dimethyl-5-methylene-heptanoyl-CoA <=> cis-2-Methyl-5-isopropylhexa-2,5-dienoyl-CoA + H2O  (intracellular)
   Genes: SL1344_2357 or SL1344_3936
   KEGG R06411

Genes: SL1344_2357, SL1344_3936